A KEGG organism pathway
Organism: Francisella uliginis (Prokaryotes > Bacteria > other Gammaproteobacteria > Francisella) (part 4 of 5)
Projected from a reference pathway through KEGG orthologs, so not all of it need apply to this organism.

## Further reactions
- L-2-Aminoadipate 6-semialdehyde <=> L-2-Aminoadipate (R13037). Catalysed by L-aminoadipate-semialdehyde dehydrogenase: F7310_05835.
- D-Glycerate <=> 2-Phospho-D-glycerate. D-Glycerate + ATP <=> 2-Phospho-D-glycerate + ADP (R08572, EC 2.7.1.165). Catalysed by glycerate 2-kinase: F7310_03720.
- alpha-D-Glucose 6-phosphate <=> beta-D-Glucose 6-phosphate (R02739, EC 5.3.1.9). Catalysed by glucose-6-phosphate isomerase: F7310_04640.
- 2-Phosphoglycolate <=> Glycolate. 2-Phosphoglycolate + H2O <=> Glycolate + Orthophosphate (R01334, EC 3.1.3.18). Catalysed by phosphoglycolate phosphatase: F7310_03075.
- Guanosine <=> alpha-D-Ribose 1-phosphate. Guanosine + Orthophosphate <=> Guanine + alpha-D-Ribose 1-phosphate (R02147, EC 2.4.2.1). Catalysed by purine-nucleoside phosphorylase: F7310_04665; purine-nucleoside/S-methyl-5'-thioadenosine phosphorylase / adenosine deaminase: F7310_06260.
- 1-Deoxy-D-xylulose 5-phosphate + Iminoglycine + Thiocarboxy-[sulfur-carrier protein] <=> 2-[(2R,5Z)-2-Carboxy-4-methylthiazol-5(2H)-ylidene]ethyl phosphate. 1-Deoxy-D-xylulose 5-phosphate + Iminoglycine + Thiocarboxy-[sulfur-carrier protein] <=> 2-[(2R,5Z)-2-Carboxy-4-methylthiazol-5(2H)-ylidene]ethyl phosphate + Sulfur-carrier protein + 2 H2O (R10247, EC 2.8.1.10). Catalysed by thiazole synthase: F7310_06515.
- Demethylmenaquinol <=> Menaquinol. Demethylmenaquinol + S-Adenosyl-L-methionine <=> Menaquinol + S-Adenosyl-L-homocysteine (R09736, EC 2.1.1.163). Catalysed by demethylmenaquinone methyltransferase / 2-methoxy-6-polyprenyl-1,4-benzoquinol methylase: F7310_02455.
- L-Homoserine <=> O-Succinyl-L-homoserine. Succinyl-CoA + L-Homoserine <=> CoA + O-Succinyl-L-homoserine (R01777, EC 2.3.1.46). Catalysed by homoserine O-succinyltransferase/O-acetyltransferase: F7310_08005.
- 3-Oxoadipyl-CoA <=> Succinyl-CoA. Succinyl-CoA + Acetyl-CoA <=> CoA + 3-Oxoadipyl-CoA (R00829, EC 2.3.1.16). Catalysed by acetyl-CoA acyltransferase: F7310_02760.
- Coproporphyrin III <=> Fe-coproporphyrin III. Fe-coproporphyrin III + 2 H+ <=> Coproporphyrin III + Fe2+ (R11329, EC 4.99.1.9). Catalysed by protoporphyrin/coproporphyrin ferrochelatase: F7310_05495.
- Glycine <=> Iminoglycine. Glycine + Oxygen <=> Iminoglycine + Hydrogen peroxide (R07463, EC 1.4.3.19). Catalysed by glycine oxidase: F7310_06525.
- L-Leucine <=> 4-Methyl-2-oxopentanoate. L-Leucine + 2-Oxoglutarate <=> 4-Methyl-2-oxopentanoate + L-Glutamate (R01090, EC 2.6.1.42). Catalysed by branched-chain amino acid aminotransferase: F7310_00275.
- Oxaloacetate <=> L-Aspartate. L-Aspartate + 2-Oxoglutarate <=> Oxaloacetate + L-Glutamate (R00355, EC 2.6.1.1). Catalysed by aspartate aminotransferase: F7310_02210, F7310_05610.
- Anthraniloyl-CoA <=> 2-Methylquinolin-4-ol. Anthraniloyl-CoA + 2 Malonyl-CoA <=> 2-Methylquinolin-4-ol + 3 CO2 + 3 CoA (R12049, EC 2.3.1.-). Catalysed by acyl carrier protein: F7310_07345, F7310_08730, F7310_08735.
- Indoleglycerol phosphate <=> Indole. Indoleglycerol phosphate <=> Indole + D-Glyceraldehyde 3-phosphate (R02340, EC 4.2.1.20). Catalysed by tryptophan synthase alpha chain: F7310_09910; tryptophan synthase beta chain: F7310_09905.
- Acetate <=> Acetyl-CoA. ATP + Acetate + CoA <=> AMP + Diphosphate + Acetyl-CoA (R00235, EC 6.2.1.1). Catalysed by acetyl-CoA synthetase: F7310_04570.
- 2-Oxo-3-hydroxy-4-phosphobutanoate <=> O-Phospho-4-hydroxy-L-threonine. O-Phospho-4-hydroxy-L-threonine + 2-Oxoglutarate <=> 2-Oxo-3-hydroxy-4-phosphobutanoate + L-Glutamate (R05085, EC 2.6.1.52). Catalysed by phosphoserine aminotransferase: F7310_05805.
- D-Galactonate <=> 2-Dehydro-3-deoxy-D-galactonate. D-Galactonate <=> 2-Dehydro-3-deoxy-D-galactonate + H2O (R03033, EC 4.2.1.6). Catalysed by galactonate dehydratase: F7310_04265.
- L-Lysine <=> Cadaverine. L-Lysine <=> Cadaverine + CO2 (R00462, EC 4.1.1.18). Catalysed by lysine decarboxylase: F7310_08080.
- Adenosine <=> Inosine. Adenosine + H2O <=> Inosine + Ammonia (R01560, EC 3.5.4.4). Catalysed by purine-nucleoside/S-methyl-5'-thioadenosine phosphorylase / adenosine deaminase: F7310_06260.
- Inosine <=> Hypoxanthine. Inosine + Orthophosphate <=> Hypoxanthine + alpha-D-Ribose 1-phosphate (R01863, EC 2.4.2.1). Catalysed by purine-nucleoside phosphorylase: F7310_04665; purine-nucleoside/S-methyl-5'-thioadenosine phosphorylase / adenosine deaminase: F7310_06260.
- UDP-N-acetyl-alpha-D-glucosamine <=> UDP-2-acetamido-4-dehydro-2,6-dideoxyglucose. UDP-N-acetyl-alpha-D-glucosamine <=> UDP-2-acetamido-4-dehydro-2,6-dideoxyglucose + H2O (R10266, EC 4.2.1.135). Catalysed by UDP-N-acetylglucosamine 4,6-dehydratase: F7310_02795.
- S-Adenosyl-L-homocysteine <=> S-Ribosyl-L-homocysteine. S-Adenosyl-L-homocysteine + H2O <=> S-Ribosyl-L-homocysteine + Adenine (R00194, EC 3.2.2.9). Catalysed by adenosylhomocysteine/aminodeoxyfutalosine nucleosidase: F7310_08165.
- L-Cystathionine <=> L-Cysteine. L-Cystathionine + H2O <=> L-Cysteine + Ammonia + 2-Oxobutanoate (R01001, EC 4.4.1.1). Catalysed by cystathionine gamma-lyase: F7310_00645.
- Ammonia <=> L-Glutamine. ATP + L-Glutamate + Ammonia <=> ADP + Orthophosphate + L-Glutamine (R00253, EC 6.3.1.2). Catalysed by glutamine synthetase: F7310_00875.
- (2R)-3-Sulfolactate <=> 3-Sulfopyruvate. (2R)-3-Sulfolactate + NAD+ <=> 3-Sulfopyruvate + NADH + H+ (R07136, EC 1.1.1.37). Catalysed by malate dehydrogenase: F7310_05410.
- L-Arginine <=> L-Ornithine + Urea. L-Arginine + H2O <=> L-Ornithine + Urea (R00551, EC 3.5.3.1). Catalysed by arginase: F7310_02735.
- L-Aspartate 4-semialdehyde <=> L-2,4-Diaminobutanoate. L-Glutamate + L-Aspartate 4-semialdehyde <=> 2-Oxoglutarate + L-2,4-Diaminobutanoate (R06977, EC 2.6.1.76). Catalysed by diaminobutyrate-2-oxoglutarate transaminase: F7310_09590.
- Sedoheptulose 7-phosphate <=> D-glycero-beta-D-manno-Heptose 7-phosphate (R05645, EC 5.3.1.28). Catalysed by D-sedoheptulose 7-phosphate isomerase: F7310_00510.
- D-Galacturonate <=> D-Tagaturonate (R01983, EC 5.3.1.12). Catalysed by glucuronate isomerase: F7310_04775.
- Acetoacetate <=> (R)-3-Hydroxybutanoate. (R)-3-Hydroxybutanoate + NAD+ <=> Acetoacetate + NADH + H+ (R01361, EC 1.1.1.30). Catalysed by 3-hydroxybutyrate dehydrogenase: F7310_05225.
- Acetoacetate <=> Acetone. Acetoacetate <=> Acetone + CO2 (R01366, EC 4.1.1.4). Catalysed by acetoacetate decarboxylase: F7310_04975.
- 6-Amino-6-deoxyfutalosine <=> Dehypoxanthine futalosine. 6-Amino-6-deoxyfutalosine + H2O <=> Dehypoxanthine futalosine + Adenine (R10668, EC 3.2.2.30). Catalysed by adenosylhomocysteine/aminodeoxyfutalosine nucleosidase: F7310_08165.
- L-Serine <=> Pyruvate. L-Serine <=> Pyruvate + Ammonia (R00220, EC 4.3.1.17). Catalysed by L-serine dehydratase: F7310_03810.
- 8-Amino-7-(carboxyamino)nonanoate <=> Dethiobiotin. 8-Amino-7-(carboxyamino)nonanoate + ATP <=> Dethiobiotin + ADP + Orthophosphate (R12934, EC 6.3.3.3). Catalysed by dethiobiotin synthetase: F7310_05000.
- 1D-myo-Inositol 3-phosphate <=> myo-Inositol. 1D-myo-Inositol 3-phosphate + H2O <=> myo-Inositol + Orthophosphate (R01187, EC 3.1.3.25). Catalysed by myo-inositol-1(or 4)-monophosphatase: F7310_07375.
- 1-Acyl-sn-glycerol 3-phosphate <=> Phosphatidate. Phosphatidate + CoA <=> 1-Acyl-sn-glycerol 3-phosphate + Acyl-CoA (R02241, EC 2.3.1.51). Catalysed by 1-acyl-sn-glycerol-3-phosphate acyltransferase: F7310_10070, F7310_10075.
- Sedoheptulose 7-phosphate <=> D-glycero-alpha-D-manno-Heptose 7-phosphate (R09769, EC 5.3.1.28). Catalysed by D-sedoheptulose 7-phosphate isomerase: F7310_00510.
- 1,6-Anhydro-N-acetyl-beta-muramate <=> N-Acetylmuramic acid 6-phosphate. ATP + 1,6-Anhydro-N-acetyl-beta-muramate + H2O <=> ADP + N-Acetylmuramic acid 6-phosphate (R12755, EC 2.7.1.170). Catalysed by anhydro-N-acetylmuramic acid kinase: F7310_07275.
- Fe-coproporphyrin III <=> Heme. Fe-coproporphyrin III + 2 S-Adenosyl-L-methionine <=> Heme + 2 CO2 + 2 5'-Deoxyadenosine + 2 L-Methionine (R12002, EC 1.3.98.6). Catalysed by AdoMet-dependent heme synthase: F7310_06050.
- L-Arogenate <=> L-Phenylalanine. L-Arogenate <=> L-Phenylalanine + H2O + CO2 (R00691, EC 4.2.1.51, 4.2.1.91). Catalysed by cyclohexadienyl dehydratase: F7310_00985; prephenate dehydratase: F7310_03800.
- Betaine <=> N,N-Dimethylglycine. Betaine + L-Homocysteine <=> N,N-Dimethylglycine + L-Methionine (R02821, EC 2.1.1.5). Catalysed by betaine-homocysteine S-methyltransferase: F7310_00640.
- myo-Inositol <=> D-Glucuronate. myo-Inositol + Oxygen <=> D-Glucuronate + H2O (R01184, EC 1.13.99.1). Catalysed by inositol oxygenase: F7310_04765.
- Hexadecanoic acid <=> Palmitoyl-CoA. ATP + Hexadecanoic acid + CoA <=> AMP + Palmitoyl-CoA + Diphosphate (R01280, EC 6.2.1.3). Catalysed by long-chain-fatty-acid---CoA ligase: F7310_02775, F7310_03505.
- Ubiquinone + NADH + H+ => Ubiquinol + NAD+. Ubiquinone + NADH + H+ + 4 H+ <=> Ubiquinol + NAD+ + 4 H+ (R11945, EC 7.1.1.2). Catalysed by NADH-quinone oxidoreductase subunit A: F7310_09575; NADH-quinone oxidoreductase subunit B: F7310_09570; NADH-quinone oxidoreductase subunit C: F7310_09565; NADH-quinone oxidoreductase subunit D: F7310_09560; NADH-quinone oxidoreductase subunit E: F7310_09555; NADH-quinone oxidoreductase subunit F: F7310_09550; NADH-quinone oxidoreductase subunit G: F7310_09545; NADH-quinone oxidoreductase subunit H: F7310_09540; NADH-quinone oxidoreductase subunit I: F7310_09535; NADH-quinone oxidoreductase subunit J: F7310_09530; NADH-quinone oxidoreductase subunit K: F7310_09525; NADH-quinone oxidoreductase subunit L: F7310_09520; NADH-quinone oxidoreductase subunit M: F7310_09515; NADH-quinone oxidoreductase subunit N: F7310_09510.
- D-Ribose 5-phosphate <=> 5-Phospho-alpha-D-ribose 1-diphosphate. ATP + D-Ribose 5-phosphate <=> AMP + 5-Phospho-alpha-D-ribose 1-diphosphate (R01049, EC 2.7.6.1). Catalysed by ribose-phosphate pyrophosphokinase: F7310_04310.
- D-Ribose 5-phosphate + D-Glyceraldehyde 3-phosphate + L-Glutamine <=> Pyridoxal phosphate. D-Ribose 5-phosphate + D-Glyceraldehyde 3-phosphate + L-Glutamine <=> Pyridoxal phosphate + L-Glutamate + 3 H2O + Orthophosphate (R10089, EC 4.3.3.6). Catalysed by pyridoxal 5'-phosphate synthase pdxS subunit: F7310_03190; pyridoxal 5'-phosphate synthase pdxT subunit: F7310_03195.
- 2-Oxoadipate <=> Glutaryl-CoA. 2-Oxoadipate + CoA + NAD+ <=> Glutaryl-CoA + CO2 + NADH + H+ (R01933, EC 1.2.1.-). Catalysed by dihydrolipoyl dehydrogenase: F7310_08305; 2-oxoglutarate dehydrogenase E2 component (dihydrolipoamide succinyltransferase): F7310_09335.
- Cadaverine <=> N-Hydroxycadaverine. Cadaverine + FADH2 + Oxygen <=> N-Hydroxycadaverine + FAD + H2O (R13598, EC 1.14.13.-). Catalysed by putrescine/cadaverine/1,3-diaminopropane N-hydroxylase: F7310_09605.
- Malonyl-[acyl-carrier protein] + Hexadecanoyl-[acp] <=> 3-Oxostearoyl-[acp]. Hexadecanoyl-[acp] + Malonyl-[acyl-carrier protein] <=> 3-Oxostearoyl-[acp] + Acyl-carrier protein + CO2 (R07762, EC 2.3.1.179, 2.3.1.41). Catalysed by 3-oxoacyl-[acyl-carrier-protein] synthase I: F7310_08715; 3-oxoacyl-[acyl-carrier-protein] synthase II: F7310_07350, F7310_08700.
- 3-Oxostearoyl-[acp] <=> (3R)-3-Hydroxyoctadecanoyl-[acyl-carrier protein]. 3-Oxostearoyl-[acp] + NADPH + H+ <=> (3R)-3-Hydroxyoctadecanoyl-[acyl-carrier protein] + NADP+ (R07763, EC 1.1.1.100). Catalysed by 3-oxoacyl-[acyl-carrier protein] reductase: F7310_07340, F7310_08705.
- (3R)-3-Hydroxyoctadecanoyl-[acyl-carrier protein] <=> (2E)-Octadecenoyl-[acp]. (3R)-3-Hydroxyoctadecanoyl-[acyl-carrier protein] <=> (2E)-Octadecenoyl-[acp] + H2O (R07764, EC 2.3.1.-, 4.2.1.-). Catalysed by 3-hydroxyacyl-[acyl-carrier-protein] dehydratase: F7310_02550, F7310_08750.
- (2E)-Octadecenoyl-[acp] <=> Octadecanoyl-[acyl-carrier protein]. (2E)-Octadecenoyl-[acp] + NADH + H+ <=> Octadecanoyl-[acyl-carrier protein] + NAD+ (R07765, EC 1.3.1.9). Catalysed by enoyl-[acyl-carrier protein] reductase I: F7310_06865.
- Octanoic acid <=> [Lipoyl-carrier protein E2]-N6-octanoyl-L-lysine. ATP + Octanoic acid + Lipoyl-carrier protein E2 <=> [Lipoyl-carrier protein E2]-N6-octanoyl-L-lysine + AMP + Diphosphate (R12429, EC 6.3.1.20). Catalysed by lipoate---protein ligase: F7310_04405.
- Retinol <=> Retinal. Retinol + NAD+ <=> Retinal + NADH + H+ (R02124, EC 1.1.1.1). Catalysed by S-(hydroxymethyl)glutathione dehydrogenase / alcohol dehydrogenase: F7310_02205.
- CoA <=> Acyl-carrier protein. CoA + Apo-[acyl-carrier protein] <=> Adenosine 3',5'-bisphosphate + Acyl-carrier protein (R01625, EC 2.7.8.-). Catalysed by 4'-phosphopantetheinyl transferase: F7310_05130, F7310_09710.
- Propanoyl-CoA <=> Propanoyl phosphate. Propanoyl-CoA + Orthophosphate <=> Propanoyl phosphate + CoA (R00921, EC 2.3.1.8). Catalysed by phosphate acetyltransferase: F7310_00625.
- Propanoyl-CoA <=> 2-Methylacetoacetyl-CoA. Propanoyl-CoA + Acetyl-CoA <=> CoA + 2-Methylacetoacetyl-CoA (R00927, EC 2.3.1.16). Catalysed by acetyl-CoA acyltransferase: F7310_02760.
- L-Glutamate <=> L-Glutamine. L-Glutamine + H2O <=> L-Glutamate + Ammonia (R00256, EC 3.5.1.2, 6.3.5.5). Catalysed by glutaminase: F7310_00870; carbamoyl-phosphate synthase large subunit: F7310_00145; carbamoyl-phosphate synthase small subunit: F7310_00150.
- 2-Oxoglutaramate <=> 2-Oxoglutarate. 2-Oxoglutaramate + H2O <=> 2-Oxoglutarate + Ammonia (R00269, EC 3.5.1.3). Catalysed by omega-amidase: F7310_07650.
- L-Glutamate <=> D-Glutamate (R00260, EC 5.1.1.3). Catalysed by glutamate racemase: F7310_06535.
- L-Glutamate <=> (S)-1-Pyrroline-5-carboxylate. (S)-1-Pyrroline-5-carboxylate + NAD+ + 2 H2O <=> L-Glutamate + NADH + H+ (R00707, EC 1.2.1.88). Catalysed by RHH-type transcriptional regulator, proline utilization regulon repressor / proline dehydrogenase / delta 1-pyrroline-5-carboxylate dehydrogenase: F7310_05530.
- (4R)-4-Hydroxy-2-oxoglutarate <=> L-erythro-4-Hydroxyglutamate. L-erythro-4-Hydroxyglutamate + 2-Oxoglutarate <=> (4R)-4-Hydroxy-2-oxoglutarate + L-Glutamate (R05052, EC 2.6.1.1). Catalysed by aspartate aminotransferase: F7310_02210, F7310_05610.
- L-erythro-4-Hydroxyglutamate <=> L-1-Pyrroline-3-hydroxy-5-carboxylate. L-1-Pyrroline-3-hydroxy-5-carboxylate + NAD+ + 2 H2O <=> L-erythro-4-Hydroxyglutamate + NADH + H+ (R04444, EC 1.2.1.88). Catalysed by RHH-type transcriptional regulator, proline utilization regulon repressor / proline dehydrogenase / delta 1-pyrroline-5-carboxylate dehydrogenase: F7310_05530.
- L-erythro-4-Hydroxyglutamate <=> L-1-Pyrroline-3-hydroxy-5-carboxylate. L-1-Pyrroline-3-hydroxy-5-carboxylate + NADP+ + 2 H2O <=> L-erythro-4-Hydroxyglutamate + NADPH + H+ (R04445, EC 1.2.1.88). Catalysed by RHH-type transcriptional regulator, proline utilization regulon repressor / proline dehydrogenase / delta 1-pyrroline-5-carboxylate dehydrogenase: F7310_05530.
- L-erythro-4-Hydroxyglutamate <=> L-4-Hydroxyglutamate semialdehyde. L-erythro-4-Hydroxyglutamate + NADH + H+ <=> L-4-Hydroxyglutamate semialdehyde + NAD+ + H2O (R05051, EC 1.2.1.88). Catalysed by RHH-type transcriptional regulator, proline utilization regulon repressor / proline dehydrogenase / delta 1-pyrroline-5-carboxylate dehydrogenase: F7310_05530.
- Pyridoxine <=> Pyridoxine phosphate. ATP + Pyridoxine <=> ADP + Pyridoxine phosphate (R01909, EC 2.7.1.35). Catalysed by pyridoxine kinase: F7310_01045.
- Glycine <=> L-2-Amino-3-oxobutanoic acid. Acetyl-CoA + Glycine <=> CoA + L-2-Amino-3-oxobutanoic acid (R00371, EC 2.3.1.29). Catalysed by glycine C-acetyltransferase: F7310_03315.
- Glycine <=> L-Threonine. L-Threonine <=> Glycine + Acetaldehyde (R00751, EC 4.1.2.48). Catalysed by threonine aldolase: F7310_06610.
- L-Threonine <=> L-2-Amino-3-oxobutanoic acid. L-Threonine + NAD+ <=> L-2-Amino-3-oxobutanoic acid + NADH + H+ (R01465, EC 1.1.1.103). Catalysed by threonine 3-dehydrogenase: F7310_03310.
- L-Aspartate <=> N-Acetyl-L-aspartate. N-Acetyl-L-aspartate + H2O <=> Acetate + L-Aspartate (R00488, EC 3.5.1.15). Catalysed by aspartoacylase: F7310_01405.
- Pyruvate <=> (S)-Lactate. (S)-Lactate + 2 Ferricytochrome c <=> Pyruvate + 2 Ferrocytochrome c + 2 H+ (R00196, EC 1.1.2.3). Catalysed by L-lactate dehydrogenase (cytochrome): lldD (F7310_01135).
- Acetate <=> Acetyl adenylate. ATP + Acetate <=> Diphosphate + Acetyl adenylate (R00316, EC 6.2.1.1). Catalysed by acetyl-CoA synthetase: F7310_04570.
- Acetyl adenylate <=> Acetyl-CoA. Acetyl adenylate + CoA <=> AMP + Acetyl-CoA (R00236, EC 6.2.1.1). Catalysed by acetyl-CoA synthetase: F7310_04570.
- Pyruvate <=> Acetyl-CoA. Pyruvate + CoA + NAD+ <=> Acetyl-CoA + CO2 + NADH + H+ (R00209, EC 1.2.1.104). Catalysed by pyruvate dehydrogenase E1 component: F7310_08315; dihydrolipoyl dehydrogenase: F7310_08305; pyruvate dehydrogenase E2 component (dihydrolipoyllysine-residue acetyltransferase): F7310_08310.
- Pyruvate <=> (R)-Lactate. (R)-Lactate + Acceptor <=> Pyruvate + Reduced acceptor (R00297, EC 1.1.99.6). Catalysed by D-lactate dehydrogenase: F7310_05590.
- Pyruvate <=> L-Cysteine. L-Cysteine + H2O <=> Hydrogen sulfide + Pyruvate + Ammonia (R00782, EC 4.4.1.1). Catalysed by cystathionine gamma-lyase: F7310_00645.
- L-Cystine <=> Thiocysteine. L-Cystine + H2O <=> Pyruvate + Ammonia + Thiocysteine (R02408, EC 4.4.1.1). Catalysed by cystathionine gamma-lyase: F7310_00645.
- L-Cysteate <=> 3-Sulfopyruvate. L-Cysteate + 2-Oxoglutarate <=> 3-Sulfopyruvate + L-Glutamate (R02433, EC 2.6.1.1). Catalysed by aspartate aminotransferase: F7310_02210, F7310_05610.
- D-Alanine <=> D-Alanyl-D-alanine. ATP + 2 D-Alanine <=> ADP + Orthophosphate + D-Alanyl-D-alanine (R01150, EC 6.3.2.4). Catalysed by D-alanine-D-alanine ligase: F7310_00810.
- Pyruvate <=> Mercaptopyruvate. Mercaptopyruvate + Thioredoxin <=> Hydrogen sulfide + Pyruvate + Thioredoxin disulfide (R03105, EC 2.8.1.2). Catalysed by thiosulfate/3-mercaptopyruvate sulfurtransferase: F7310_00590.
- 3-Sulfinylpyruvate <=> 3-Sulfino-L-alanine. 3-Sulfino-L-alanine + 2-Oxoglutarate <=> 3-Sulfinylpyruvate + L-Glutamate (R02619, EC 2.6.1.1). Catalysed by aspartate aminotransferase: F7310_02210, F7310_05610.
- 3-Sulfino-L-alanine <=> Sulfur dioxide. 3-Sulfino-L-alanine <=> L-Alanine + Sulfur dioxide (R00863, EC 4.1.1.12). Catalysed by aspartate 4-decarboxylase: F7310_01935.
- L-Cysteine + [Enzyme]-cysteine <=> [Enzyme]-S-sulfanylcysteine. [Enzyme]-cysteine + L-Cysteine <=> [Enzyme]-S-sulfanylcysteine + L-Alanine (R07460, EC 2.8.1.7). Catalysed by cysteine desulfurase: F7310_03635, F7310_07670.
- 3-Sulfino-L-alanine <=> Hypotaurine. 3-Sulfino-L-alanine <=> Hypotaurine + CO2 (R02466, EC 4.1.1.15). Catalysed by glutamate decarboxylase: F7310_09705.
- Taurine <=> L-Cysteate. L-Cysteate <=> Taurine + CO2 (R01682, EC 4.1.1.15). Catalysed by glutamate decarboxylase: F7310_09705.
- Mercaptopyruvate <=> L-Cysteine. L-Cysteine + 2-Oxoglutarate <=> Mercaptopyruvate + Glutamate (R00896, EC 2.6.1.1). Catalysed by aspartate aminotransferase: F7310_02210, F7310_05610.
- Phosphoenolpyruvate <=> Pyruvate. Nucleoside triphosphate + Pyruvate <=> NDP + Phosphoenolpyruvate (R02320, EC 2.7.1.40). Catalysed by pyruvate kinase: F7310_07295.
- Oxaloacetate <=> L-Aspartate. L-Aspartate + H2O + Oxygen <=> Oxaloacetate + Ammonia + Hydrogen peroxide (R00357, EC 1.4.3.16). Catalysed by L-aspartate oxidase: F7310_06100.
- 2-Oxoglutarate <=> Succinyl-CoA. 2-Oxoglutarate + CoA + NAD+ <=> Succinyl-CoA + CO2 + NADH + H+ (R08549, EC 1.2.1.105). Catalysed by 2-oxoglutarate dehydrogenase E1 component: F7310_09340; dihydrolipoyl dehydrogenase: F7310_08305; 2-oxoglutarate dehydrogenase E2 component (dihydrolipoamide succinyltransferase): F7310_09335.
- D-Glutamate <=> D-Glutamine. D-Glutamine + H2O <=> D-Glutamate + Ammonia (R01579, EC 3.5.1.2). Catalysed by glutaminase: F7310_00870.
- L-Phenylalanine <=> 2-Phenylacetamide. L-Phenylalanine + Oxygen <=> 2-Phenylacetamide + CO2 (R00698, EC 1.11.1.21). Catalysed by catalase-peroxidase: F7310_07155.
- Mandelonitrile <=> Prunasin. Prunasin + H2O <=> Mandelonitrile + D-Glucose (R02558, EC 3.2.1.21). Catalysed by beta-glucosidase: F7310_05320.
- Prunasin <=> Amygdalin. Prunasin + D-Glucose <=> Amygdalin + H2O (R02985, EC 3.2.1.21). Catalysed by beta-glucosidase: F7310_05320.
- Quercetin <=> Isoquercitrin. Isoquercitrin + H2O <=> Quercetin + beta-D-Glucose (R13065, EC 3.2.1.21). Catalysed by beta-glucosidase: F7310_05320.
- 4-Coumaryl alcohol <=> p-Hydroxyphenyl lignin (R04007, EC 1.11.1.21). Catalysed by catalase-peroxidase: F7310_07155.
- Coniferyl alcohol <=> Guaiacyl lignin (R02596, EC 1.11.1.21). Catalysed by catalase-peroxidase: F7310_07155.
- Sinapyl alcohol <=> Syringyl lignin (R03919, EC 1.11.1.21). Catalysed by catalase-peroxidase: F7310_07155.
- Itaconate <=> Itaconyl-CoA. ATP + Itaconate + CoA <=> ADP + Orthophosphate + Itaconyl-CoA (R02404, EC 6.2.1.5). Catalysed by succinyl-CoA synthetase alpha subunit: F7310_03135; succinyl-CoA synthetase beta subunit: F7310_03140.
- GTP <=> Guanosine 3'-diphosphate 5'-triphosphate. ATP + GTP <=> AMP + Guanosine 3'-diphosphate 5'-triphosphate (R00429, EC 2.7.6.5). Catalysed by GTP pyrophosphokinase: F7310_08565; GTP diphosphokinase / guanosine-3',5'-bis(diphosphate) 3'-diphosphatase: F7310_06685; GTP pyrophosphokinase: F7310_06375.
- Guanosine 3'-diphosphate 5'-triphosphate <=> Guanosine 3',5'-bis(diphosphate). Guanosine 3'-diphosphate 5'-triphosphate + H2O <=> Guanosine 3',5'-bis(diphosphate) + Orthophosphate (R03409, EC 3.6.1.11, 3.6.1.40). Catalysed by exopolyphosphatase / guanosine-5'-triphosphate,3'-diphosphate pyrophosphatase: F7310_02870.
- Guanosine 3',5'-bis(diphosphate) <=> GDP. Guanosine 3',5'-bis(diphosphate) + H2O <=> GDP + Diphosphate (R00336, EC 3.1.7.2). Catalysed by GTP diphosphokinase / guanosine-3',5'-bis(diphosphate) 3'-diphosphatase: F7310_06685.
- GDP <=> GTP. GTP + Pyruvate <=> GDP + Phosphoenolpyruvate (R00430, EC 2.7.1.40). Catalysed by pyruvate kinase: F7310_07295.
- Guanine <=> GMP. GMP + Diphosphate <=> Guanine + 5-Phospho-alpha-D-ribose 1-diphosphate (R01229, EC 2.4.2.8). Catalysed by hypoxanthine phosphoribosyltransferase: F7310_00905.
- Xanthine <=> Xanthosine 5'-phosphate. Xanthosine 5'-phosphate + Diphosphate <=> Xanthine + 5-Phospho-alpha-D-ribose 1-diphosphate (R02142, EC 2.4.2.8). Catalysed by hypoxanthine phosphoribosyltransferase: F7310_00905.
- Xanthosine <=> Xanthine. Xanthosine + Orthophosphate <=> Xanthine + alpha-D-Ribose 1-phosphate (R02297, EC 2.4.2.1). Catalysed by purine-nucleoside phosphorylase: F7310_04665.
- dGTP <=> dGMP. dGTP + H2O <=> dGMP + Diphosphate (R01855, EC 3.6.1.-). Catalysed by XTP/dITP diphosphohydrolase: F7310_02605.
- dGTP <=> Deoxyguanosine. dGTP + H2O <=> Deoxyguanosine + Triphosphate (R01856, EC 3.1.5.1). Catalysed by dGTPase: F7310_07165.
- Deoxyguanosine <=> Guanine. Deoxyguanosine + Orthophosphate <=> Guanine + 2-Deoxy-D-ribose 1-phosphate (R01969, EC 2.4.2.1). Catalysed by purine-nucleoside phosphorylase: F7310_04665.
- Dihydrofolate <=> Folate. Dihydrofolate + NAD+ <=> Folate + NADH + H+ (R02235, EC 1.5.1.3). Catalysed by dihydrofolate reductase: F7310_01190.
- Folate <=> Tetrahydrofolate. Tetrahydrofolate + 2 NAD+ <=> Folate + 2 NADH + 2 H+ (R00937, EC 1.5.1.3). Catalysed by dihydrofolate reductase: F7310_01190.
- Folinic acid <=> 5,10-Methenyltetrahydrofolate. ATP + Folinic acid + H+ <=> ADP + Orthophosphate + 5,10-Methenyltetrahydrofolate (R02301, EC 6.3.3.2). Catalysed by 5-formyltetrahydrofolate cyclo-ligase: F7310_03665.
- Tetrahydrofolate <=> 10-Formyltetrahydrofolate. L-Methionyl-tRNA + 10-Formyltetrahydrofolate <=> Tetrahydrofolate + N-Formylmethionyl-tRNA (R03940, EC 2.1.2.9). Catalysed by methionyl-tRNA formyltransferase: F7310_05190, F7310_08420.
- Tetrahydrofolate <=> 5,10-Methenyltetrahydrofolate. 5'-Phosphoribosylglycinamide + 5,10-Methenyltetrahydrofolate + H2O <=> 5'-Phosphoribosyl-N-formylglycinamide + Tetrahydrofolate (R04326, EC 2.1.2.2). Catalysed by phosphoribosylglycinamide formyltransferase 1: F7310_02260.
- Folate <=> Tetrahydrofolate. Tetrahydrofolate + 2 NADP+ <=> Folate + 2 NADPH + 2 H+ (R00940, EC 1.5.1.3). Catalysed by dihydrofolate reductase: F7310_01190.
- Dihydrofolate <=> Folate. Dihydrofolate + NADP+ <=> Folate + NADPH + H+ (R02236, EC 1.5.1.3). Catalysed by dihydrofolate reductase: F7310_01190.
- L-Methionine <=> Methanethiol. O-Acetyl-L-homoserine + Methanethiol <=> L-Methionine + Acetate (R00651, EC 2.5.1.49). Catalysed by O-acetylhomoserine (thiol)-lyase: F7310_08010.
- Thiosulfate <=> Sulfite. Thiosulfate + Cyanide ion <=> Sulfite + Thiocyanate (R01931, EC 2.8.1.1). Catalysed by thiosulfate/3-mercaptopyruvate sulfurtransferase: F7310_00590.
- P1,P4-Bis(5'-adenosyl)tetraphosphate <=> ADP. P1,P4-Bis(5'-adenosyl)tetraphosphate + H2O <=> 2 ADP (R00125, EC 3.6.1.41). Catalysed by bis(5'-nucleosyl)-tetraphosphatase (symmetrical): F7310_02985.
- Adenosine <=> Adenine. Adenosine + Orthophosphate <=> Adenine + alpha-D-Ribose 1-phosphate (R01561, EC 2.4.2.1). Catalysed by purine-nucleoside phosphorylase: F7310_04665; purine-nucleoside/S-methyl-5'-thioadenosine phosphorylase / adenosine deaminase: F7310_06260.
- AMP <=> Adenine. AMP + Diphosphate <=> Adenine + 5-Phospho-alpha-D-ribose 1-diphosphate (R00190, EC 2.4.2.7). Catalysed by adenine phosphoribosyltransferase: F7310_09330.
- dATP <=> dADP. dATP + Pyruvate <=> dADP + Phosphoenolpyruvate (R01138, EC 2.7.1.40). Catalysed by pyruvate kinase: F7310_07295.
- dADP <=> dAMP. ATP + dAMP <=> ADP + dADP (R01547, EC 2.7.4.3). Catalysed by adenylate kinase: F7310_05585.
- Deoxyadenosine <=> Adenine. Deoxyadenosine + Orthophosphate <=> Adenine + 2-Deoxy-D-ribose 1-phosphate (R02557, EC 2.4.2.1). Catalysed by purine-nucleoside phosphorylase: F7310_04665.
- S-Sulfanylglutathione <=> Sulfite. S-Sulfanylglutathione + Oxygen + H2O <=> Glutathione + Sulfite (R08678, EC 1.13.11.18). Catalysed by sulfur dioxygenase: F7310_07685.
- 1-(5'-Phosphoribosyl)-5-amino-4-imidazolecarboxamide <=> 5-Amino-4-imidazolecarboxyamide. 1-(5'-Phosphoribosyl)-5-amino-4-imidazolecarboxamide + Diphosphate <=> 5-Amino-4-imidazolecarboxyamide + 5-Phospho-alpha-D-ribose 1-diphosphate (R04378, EC 2.4.2.7). Catalysed by adenine phosphoribosyltransferase: F7310_09330.
- Hypoxanthine <=> Adenine. Adenine + H2O <=> Hypoxanthine + Ammonia (R01244, EC 3.5.4.2). Catalysed by adenine deaminase: F7310_07150.
- Hypoxanthine <=> Deoxyinosine. Deoxyinosine + Orthophosphate <=> Hypoxanthine + 2-Deoxy-D-ribose 1-phosphate (R02748, EC 2.4.2.1). Catalysed by purine-nucleoside phosphorylase: F7310_04665.
- IMP <=> Hypoxanthine. IMP + Diphosphate <=> Hypoxanthine + 5-Phospho-alpha-D-ribose 1-diphosphate (R01132, EC 2.4.2.8). Catalysed by hypoxanthine phosphoribosyltransferase: F7310_00905.
- Dimethylallyl diphosphate <=> tRNA containing 6-isopentenyladenosine. Dimethylallyl diphosphate + tRNA adenine <=> Diphosphate + tRNA containing 6-isopentenyladenosine (R01122, EC 2.5.1.75). Catalysed by tRNA dimethylallyltransferase: F7310_04055.
- D-Fructose <=> D-Fructose 6-phosphate. ATP + D-Fructose <=> ADP + D-Fructose 6-phosphate (R00760, EC 2.7.1.4). Catalysed by fructokinase: F7310_07065.
- D-Fructose 1-phosphate <=> Glycerone phosphate. D-Fructose 1-phosphate <=> Glycerone phosphate + D-Glyceraldehyde (R02568, EC 4.1.2.13). Catalysed by fructose-bisphosphate aldolase, class II: F7310_07290.
- alpha-D-Glucose <=> beta-D-Glucose (R01602, EC 5.1.3.3). Catalysed by aldose 1-epimerase: F7310_05510.
- beta-D-Glucose <=> beta-D-Glucose 6-phosphate. ATP + beta-D-Glucose <=> ADP + beta-D-Glucose 6-phosphate (R01600, EC 2.7.1.2). Catalysed by glucokinase: F7310_02460; glucokinase: F7310_03270, F7310_03275, F7310_04990.
- Cytidine <=> Uridine. Cytidine + H2O <=> Uridine + Ammonia (R01878, EC 3.5.4.5). Catalysed by cytidine deaminase: F7310_07020.
- CMP <=> Cytidine. ATP + Cytidine <=> ADP + CMP (R00513, EC 2.7.1.48). Catalysed by uridine kinase: F7310_03245.
- CMP <=> Cytidine. UTP + Cytidine <=> UDP + CMP (R00516). Catalysed by uridine kinase: F7310_03245.
- CMP <=> Cytidine. GTP + Cytidine <=> GDP + CMP (R00517, EC 2.7.1.48). Catalysed by uridine kinase: F7310_03245.
- CMP <=> Cytidine. dATP + Cytidine <=> dADP + CMP (R01548). Catalysed by uridine kinase: F7310_03245.
- CMP <=> Cytidine. dGTP + Cytidine <=> dGDP + CMP (R02091). Catalysed by uridine kinase: F7310_03245.
- CMP <=> Cytidine. dCTP + Cytidine <=> dCDP + CMP (R02371). Catalysed by uridine kinase: F7310_03245.
- CMP <=> Cytidine. dUTP + Cytidine <=> dUDP + CMP (R02372). Catalysed by uridine kinase: F7310_03245.
- CDP <=> CMP. ATP + CMP <=> ADP + CDP (R00512, EC 2.7.4.25). Catalysed by CMP/dCMP kinase: F7310_05810.
- dCTP <=> dUTP. dCTP + H2O <=> dUTP + Ammonia (R02325, EC 3.5.4.13). Catalysed by dCTP deaminase: F7310_05250.
- dUDP <=> dUMP. ATP + dUMP <=> ADP + dUDP (R02098, EC 2.7.4.9). Catalysed by dTMP kinase: F7310_09120.
- L-Serine <=> Dehydroalanine. L-Serine <=> Dehydroalanine + H2O (R00590, EC 4.3.1.17). Catalysed by L-serine dehydratase: F7310_03810.
- L-Serine <=> 5,10-Methylenetetrahydromethanopterin. L-Serine + 5,6,7,8-Tetrahydromethanopterin <=> 5,10-Methylenetetrahydromethanopterin + Glycine + H2O (R09099, EC 2.1.2.1). Catalysed by glycine hydroxymethyltransferase: glyA.
- Chitin <=> N-Acetyl-D-glucosamine. Chitin + H2O <=> N-Acetyl-D-glucosamine + Chitin (R01206, EC 3.2.1.14). Catalysed by chitinase: F7310_03320, F7310_05900.
- Chitin <=> Chitobiose. Chitin + H2O <=> Chitobiose + Chitin (R02334, EC 3.2.1.14). Catalysed by chitinase: F7310_03320, F7310_05900.
- Chitobiose <=> N-Acetyl-D-glucosamine. Chitobiose + H2O <=> 2 N-Acetyl-D-glucosamine (R00022, EC 3.2.1.52). Catalysed by beta-N-acetylhexosaminidase: F7310_05220.
- Uroporphyrinogen I <=> Coproporphyrinogen I. Uroporphyrinogen I <=> Coproporphyrinogen I + 4 CO2 (R04972, EC 4.1.1.37). Catalysed by uroporphyrinogen decarboxylase: F7310_09495.
- Heme <=> Heme O. Heme + H2O + trans,trans-Farnesyl diphosphate <=> Heme O + Diphosphate (R07411, EC 2.5.1.141). Catalysed by heme o synthase: F7310_01030.
- L-Proline <=> Hydroxyproline. L-Proline + 2-Oxoglutarate + Oxygen <=> Hydroxyproline + Succinate + CO2 (R01252, EC 1.14.11.2). Catalysed by prolyl 4-hydroxylase: F7310_04870.
- Hydroxyproline <=> L-1-Pyrroline-3-hydroxy-5-carboxylate. Hydroxyproline + NAD+ <=> L-1-Pyrroline-3-hydroxy-5-carboxylate + NADH + H+ (R03291, EC 1.5.1.2). Catalysed by pyrroline-5-carboxylate reductase: F7310_02610.
- Hydroxyproline <=> L-1-Pyrroline-3-hydroxy-5-carboxylate. Hydroxyproline + NADP+ <=> L-1-Pyrroline-3-hydroxy-5-carboxylate + NADPH + H+ (R03293, EC 1.5.1.2). Catalysed by pyrroline-5-carboxylate reductase: F7310_02610.
- alpha-D-Ribose 1-phosphate <=> D-Ribose 5-phosphate (R01057, EC 5.4.2.2, 5.4.2.7). Catalysed by phosphoglucomutase: F7310_07980; phosphopentomutase: F7310_09140.
- UMP <=> Uracil. UMP + Diphosphate <=> Uracil + 5-Phospho-alpha-D-ribose 1-diphosphate (R00966, EC 2.4.2.9). Catalysed by uracil phosphoribosyltransferase: F7310_07195.
- UMP <=> Uridine. UTP + Uridine <=> UDP + UMP (R00967). Catalysed by uridine kinase: F7310_03245.
- UMP <=> Uridine. GTP + Uridine <=> GDP + UMP (R00968, EC 2.7.1.48). Catalysed by uridine kinase: F7310_03245.
- UMP <=> Uridine. ITP + Uridine <=> IDP + UMP (R00970). Catalysed by uridine kinase: F7310_03245.
- UMP <=> Uridine. dGTP + Uridine <=> dGDP + UMP (R01880). Catalysed by uridine kinase: F7310_03245.
- UMP <=> Uridine. dTTP + Uridine <=> dTDP + UMP (R02097). Catalysed by uridine kinase: F7310_03245.
- UMP <=> Uridine. dCTP + Uridine <=> dCDP + UMP (R02327). Catalysed by uridine kinase: F7310_03245.
- UMP <=> Uridine. dUTP + Uridine <=> dUDP + UMP (R02332). Catalysed by uridine kinase: F7310_03245.
- Riboflavin <=> FMN. FMN + H2O <=> Riboflavin + Orthophosphate (R00548, EC 3.1.3.2). Catalysed by acid phosphatase (class A): F7310_00060.
- Thiamin diphosphate <=> Thiamin monophosphate. Thiamin diphosphate + H2O <=> Thiamin monophosphate + Orthophosphate (R00615, EC 3.6.1.-). Catalysed by ribosome biogenesis GTPase / thiamine phosphate phosphatase: F7310_03040.

Name of this pathway: Metabolic pathways - Francisella uliginis
KEGG pathway frx01100
